Metabolic pathways - Salmonella enterica subsp. enterica serovar Paratyphi B (part 1 of 10)
KEGG pathway spq01100
Organism: Salmonella enterica subsp. enterica serovar Paratyphi B (Prokaryotes > Bacteria > Enterobacteria > Salmonella)
Derived from the reference map by orthology, which does not show that the pathway is active here.
Class: Pathway map

Fatty acid biosynthesis, elongation (module M00083, complete in this genome):
(1) Acetyl-[acyl-carrier protein] + Malonyl-[acyl-carrier protein] <=> Acetoacetyl-[acp]. Acetyl-[acyl-carrier protein] + Malonyl-[acyl-carrier protein] <=> Acetoacetyl-[acp] + CO2 + Acyl-carrier protein (R04355, EC 2.3.1.179, 2.3.1.41). Catalysed by 3-oxoacyl-[acyl-carrier-protein] synthase I: SPAB_00592; 3-oxoacyl-[acyl-carrier-protein] synthase II: SPAB_02326.
(2) Acetoacetyl-[acp] <=> (3R)-3-Hydroxybutanoyl-[acyl-carrier protein]. (3R)-3-Hydroxybutanoyl-[acyl-carrier protein] + NADP+ <=> Acetoacetyl-[acp] + NADPH + H+ (R04533, EC 1.1.1.100). Catalysed by 3-oxoacyl-[acyl-carrier protein] reductase: SPAB_02328.
(3) (3R)-3-Hydroxybutanoyl-[acyl-carrier protein] <=> But-2-enoyl-[acyl-carrier protein]. (3R)-3-Hydroxybutanoyl-[acyl-carrier protein] <=> But-2-enoyl-[acyl-carrier protein] + H2O (R04428, EC 4.2.1.59). Catalysed by 3-hydroxyacyl-[acyl-carrier protein] dehydratase / trans-2-decenoyl-[acyl-carrier protein] isomerase: SPAB_02491; 3-hydroxyacyl-[acyl-carrier-protein] dehydratase: SPAB_00291.
(4) But-2-enoyl-[acyl-carrier protein] <=> Butyryl-[acp]. Butyryl-[acp] + NAD+ <=> But-2-enoyl-[acyl-carrier protein] + NADH + H+ (R04429, EC 1.3.1.9). Catalysed by enoyl-[acyl-carrier protein] reductase I: SPAB_01556. Alternatively: Butyryl-[acp] + NADP+ <=> But-2-enoyl-[acyl-carrier protein] + NADPH + H+ (R04430, EC 1.3.1.10). Catalysed by enoyl-[acyl-carrier protein] reductase I: SPAB_01556.
(5) Butyryl-[acp] + Malonyl-[acyl-carrier protein] <=> 3-Oxohexanoyl-[acp]. Butyryl-[acp] + Malonyl-[acyl-carrier protein] <=> 3-Oxohexanoyl-[acp] + CO2 + Acyl-carrier protein (R04952, EC 2.3.1.179, 2.3.1.41). Catalysed by 3-oxoacyl-[acyl-carrier-protein] synthase I: SPAB_00592; 3-oxoacyl-[acyl-carrier-protein] synthase II: SPAB_02326.
(6) 3-Oxohexanoyl-[acp] <=> (3R)-3-Hydroxyhexanoyl-[acyl-carrier protein]. (3R)-3-Hydroxyhexanoyl-[acyl-carrier protein] + NADP+ <=> 3-Oxohexanoyl-[acp] + NADPH + H+ (R04953, EC 1.1.1.100). Catalysed by 3-oxoacyl-[acyl-carrier protein] reductase: SPAB_02328.
(7) (3R)-3-Hydroxyhexanoyl-[acyl-carrier protein] <=> trans-Hex-2-enoyl-[acp]. (3R)-3-Hydroxyhexanoyl-[acyl-carrier protein] <=> trans-Hex-2-enoyl-[acp] + H2O (R04954, EC 4.2.1.59). Catalysed by 3-hydroxyacyl-[acyl-carrier protein] dehydratase / trans-2-decenoyl-[acyl-carrier protein] isomerase: SPAB_02491; 3-hydroxyacyl-[acyl-carrier-protein] dehydratase: SPAB_00291.
(8) trans-Hex-2-enoyl-[acp] <=> Hexanoyl-[acp]. Hexanoyl-[acp] + NAD+ <=> trans-Hex-2-enoyl-[acp] + NADH + H+ (R04955, EC 1.3.1.9). Catalysed by enoyl-[acyl-carrier protein] reductase I: SPAB_01556. Alternatively: Hexanoyl-[acp] + NADP+ <=> trans-Hex-2-enoyl-[acp] + NADPH + H+ (R04956, EC 1.3.1.10). Catalysed by enoyl-[acyl-carrier protein] reductase I: SPAB_01556.
(9) Hexanoyl-[acp] + Malonyl-[acyl-carrier protein] <=> 3-Oxooctanoyl-[acp]. Hexanoyl-[acp] + Malonyl-[acyl-carrier protein] <=> 3-Oxooctanoyl-[acp] + CO2 + Acyl-carrier protein (R04957, EC 2.3.1.179, 2.3.1.41). Catalysed by 3-oxoacyl-[acyl-carrier-protein] synthase I: SPAB_00592; 3-oxoacyl-[acyl-carrier-protein] synthase II: SPAB_02326.
(10) 3-Oxooctanoyl-[acp] <=> (3R)-3-Hydroxyoctanoyl-[acyl-carrier protein]. (3R)-3-Hydroxyoctanoyl-[acyl-carrier protein] + NADP+ <=> 3-Oxooctanoyl-[acp] + NADPH + H+ (R04536, EC 1.1.1.100). Catalysed by 3-oxoacyl-[acyl-carrier protein] reductase: SPAB_02328.
(11) (3R)-3-Hydroxyoctanoyl-[acyl-carrier protein] <=> trans-Oct-2-enoyl-[acp]. (3R)-3-Hydroxyoctanoyl-[acyl-carrier protein] <=> trans-Oct-2-enoyl-[acp] + H2O (R04537, EC 4.2.1.59). Catalysed by 3-hydroxyacyl-[acyl-carrier protein] dehydratase / trans-2-decenoyl-[acyl-carrier protein] isomerase: SPAB_02491; 3-hydroxyacyl-[acyl-carrier-protein] dehydratase: SPAB_00291.
(12) trans-Oct-2-enoyl-[acp] <=> Octanoyl-[acp]. Octanoyl-[acp] + NAD+ <=> trans-Oct-2-enoyl-[acp] + NADH + H+ (R04958, EC 1.3.1.9). Catalysed by enoyl-[acyl-carrier protein] reductase I: SPAB_01556. Alternatively: Octanoyl-[acp] + NADP+ <=> trans-Oct-2-enoyl-[acp] + NADPH + H+ (R04959, EC 1.3.1.10). Catalysed by enoyl-[acyl-carrier protein] reductase I: SPAB_01556.
(13) Octanoyl-[acp] + Malonyl-[acyl-carrier protein] <=> 3-Oxodecanoyl-[acp]. Octanoyl-[acp] + Malonyl-[acyl-carrier protein] <=> 3-Oxodecanoyl-[acp] + CO2 + Acyl-carrier protein (R04960, EC 2.3.1.179, 2.3.1.41). Catalysed by 3-oxoacyl-[acyl-carrier-protein] synthase I: SPAB_00592; 3-oxoacyl-[acyl-carrier-protein] synthase II: SPAB_02326.
(14) 3-Oxodecanoyl-[acp] <=> (3R)-3-Hydroxydecanoyl-[acyl-carrier protein]. (3R)-3-Hydroxydecanoyl-[acyl-carrier protein] + NADP+ <=> 3-Oxodecanoyl-[acp] + NADPH (R04534, EC 1.1.1.100). Catalysed by 3-oxoacyl-[acyl-carrier protein] reductase: SPAB_02328.
(15) (3R)-3-Hydroxydecanoyl-[acyl-carrier protein] <=> trans-Dec-2-enoyl-[acp]. (3R)-3-Hydroxydecanoyl-[acyl-carrier protein] <=> trans-Dec-2-enoyl-[acp] + H2O (R04535, EC 4.2.1.59). Catalysed by 3-hydroxyacyl-[acyl-carrier protein] dehydratase / trans-2-decenoyl-[acyl-carrier protein] isomerase: SPAB_02491; 3-hydroxyacyl-[acyl-carrier-protein] dehydratase: SPAB_00291.
(16) trans-Dec-2-enoyl-[acp] <=> Decanoyl-[acp]. Decanoyl-[acp] + NAD+ <=> trans-Dec-2-enoyl-[acp] + NADH + H+ (R04961, EC 1.3.1.9). Catalysed by enoyl-[acyl-carrier protein] reductase I: SPAB_01556. Alternatively: Decanoyl-[acp] + NADP+ <=> trans-Dec-2-enoyl-[acp] + NADPH + H+ (R04962, EC 1.3.1.10). Catalysed by enoyl-[acyl-carrier protein] reductase I: SPAB_01556.
(17) Decanoyl-[acp] + Malonyl-[acyl-carrier protein] <=> 3-Oxododecanoyl-[acp]. Decanoyl-[acp] + Malonyl-[acyl-carrier protein] <=> 3-Oxododecanoyl-[acp] + CO2 + Acyl-carrier protein (R04963, EC 2.3.1.179, 2.3.1.41). Catalysed by 3-oxoacyl-[acyl-carrier-protein] synthase I: SPAB_00592; 3-oxoacyl-[acyl-carrier-protein] synthase II: SPAB_02326.
(18) 3-Oxododecanoyl-[acp] <=> (3R)-3-Hydroxydodecanoyl-[acyl-carrier protein]. (3R)-3-Hydroxydodecanoyl-[acyl-carrier protein] + NADP+ <=> 3-Oxododecanoyl-[acp] + NADPH + H+ (R04964, EC 1.1.1.100). Catalysed by 3-oxoacyl-[acyl-carrier protein] reductase: SPAB_02328.
(19) (3R)-3-Hydroxydodecanoyl-[acyl-carrier protein] <=> trans-Dodec-2-enoyl-[acp]. (3R)-3-Hydroxydodecanoyl-[acyl-carrier protein] <=> trans-Dodec-2-enoyl-[acp] + H2O (R04965, EC 4.2.1.59). Catalysed by 3-hydroxyacyl-[acyl-carrier protein] dehydratase / trans-2-decenoyl-[acyl-carrier protein] isomerase: SPAB_02491; 3-hydroxyacyl-[acyl-carrier-protein] dehydratase: SPAB_00291.
(20) trans-Dodec-2-enoyl-[acp] <=> Dodecanoyl-[acyl-carrier protein]. Dodecanoyl-[acyl-carrier protein] + NAD+ <=> trans-Dodec-2-enoyl-[acp] + NADH + H+ (R04724, EC 1.3.1.9). Catalysed by enoyl-[acyl-carrier protein] reductase I: SPAB_01556. Alternatively: Dodecanoyl-[acyl-carrier protein] + NADP+ <=> trans-Dodec-2-enoyl-[acp] + NADPH + H+ (R04725, EC 1.3.1.10). Catalysed by enoyl-[acyl-carrier protein] reductase I: SPAB_01556.
(21) Dodecanoyl-[acyl-carrier protein] + Malonyl-[acyl-carrier protein] <=> 3-Oxotetradecanoyl-[acp]. Dodecanoyl-[acyl-carrier protein] + Malonyl-[acyl-carrier protein] <=> 3-Oxotetradecanoyl-[acp] + CO2 + Acyl-carrier protein (R04726, EC 2.3.1.179, 2.3.1.41). Catalysed by 3-oxoacyl-[acyl-carrier-protein] synthase I: SPAB_00592; 3-oxoacyl-[acyl-carrier-protein] synthase II: SPAB_02326.
(22) 3-Oxotetradecanoyl-[acp] <=> (3R)-3-Hydroxytetradecanoyl-[acyl-carrier protein]. (3R)-3-Hydroxytetradecanoyl-[acyl-carrier protein] + NADP+ <=> 3-Oxotetradecanoyl-[acp] + NADPH + H+ (R04566, EC 1.1.1.100). Catalysed by 3-oxoacyl-[acyl-carrier protein] reductase: SPAB_02328.
(23) (3R)-3-Hydroxytetradecanoyl-[acyl-carrier protein] <=> trans-Tetradec-2-enoyl-[acp]. (3R)-3-Hydroxytetradecanoyl-[acyl-carrier protein] <=> trans-Tetradec-2-enoyl-[acp] + H2O (R04568, EC 4.2.1.59). Catalysed by 3-hydroxyacyl-[acyl-carrier protein] dehydratase / trans-2-decenoyl-[acyl-carrier protein] isomerase: SPAB_02491; 3-hydroxyacyl-[acyl-carrier-protein] dehydratase: SPAB_00291.
(24) trans-Tetradec-2-enoyl-[acp] <=> Tetradecanoyl-[acp]. Tetradecanoyl-[acp] + NAD+ <=> trans-Tetradec-2-enoyl-[acp] + NADH + H+ (R04966, EC 1.3.1.9). Catalysed by enoyl-[acyl-carrier protein] reductase I: SPAB_01556. Alternatively: Tetradecanoyl-[acp] + NADP+ <=> trans-Tetradec-2-enoyl-[acp] + NADPH + H+ (R04967, EC 1.3.1.10). Catalysed by enoyl-[acyl-carrier protein] reductase I: SPAB_01556.
(25) Tetradecanoyl-[acp] + Malonyl-[acyl-carrier protein] <=> 3-Oxohexadecanoyl-[acp]. Tetradecanoyl-[acp] + Malonyl-[acyl-carrier protein] <=> 3-Oxohexadecanoyl-[acp] + CO2 + Acyl-carrier protein (R04968, EC 2.3.1.179, 2.3.1.41). Catalysed by 3-oxoacyl-[acyl-carrier-protein] synthase I: SPAB_00592; 3-oxoacyl-[acyl-carrier-protein] synthase II: SPAB_02326.
(26) 3-Oxohexadecanoyl-[acp] <=> (3R)-3-Hydroxypalmitoyl-[acyl-carrier protein]. (3R)-3-Hydroxypalmitoyl-[acyl-carrier protein] + NADP+ <=> 3-Oxohexadecanoyl-[acp] + NADPH + H+ (R04543, EC 1.1.1.100). Catalysed by 3-oxoacyl-[acyl-carrier protein] reductase: SPAB_02328.
(27) (3R)-3-Hydroxypalmitoyl-[acyl-carrier protein] <=> trans-Hexadec-2-enoyl-[acp]. (3R)-3-Hydroxypalmitoyl-[acyl-carrier protein] <=> trans-Hexadec-2-enoyl-[acp] + H2O (R04544, EC 4.2.1.59). Catalysed by 3-hydroxyacyl-[acyl-carrier protein] dehydratase / trans-2-decenoyl-[acyl-carrier protein] isomerase: SPAB_02491; 3-hydroxyacyl-[acyl-carrier-protein] dehydratase: SPAB_00291.
(28) trans-Hexadec-2-enoyl-[acp] <=> Hexadecanoyl-[acp]. Hexadecanoyl-[acp] + NAD+ <=> trans-Hexadec-2-enoyl-[acp] + NADH + H+ (R04969, EC 1.3.1.9). Catalysed by enoyl-[acyl-carrier protein] reductase I: SPAB_01556. Alternatively: Hexadecanoyl-[acp] + NADP+ <=> trans-Hexadec-2-enoyl-[acp] + NADPH + H+ (R04970, EC 1.3.1.10). Catalysed by enoyl-[acyl-carrier protein] reductase I: SPAB_01556.

beta-Oxidation (module M00087, complete in this genome):
(1) Palmitoyl-CoA <=> trans-Hexadec-2-enoyl-CoA. Palmitoyl-CoA + FAD <=> trans-Hexadec-2-enoyl-CoA + FADH2 (R01279, EC 1.3.8.7, 1.3.99.-). Catalysed by acyl-CoA dehydrogenase: SPAB_02636; acyl-CoA dehydrogenase: SPAB_03293.
(2) trans-Hexadec-2-enoyl-CoA <=> (S)-3-Hydroxyhexadecanoyl-CoA. (S)-3-Hydroxyhexadecanoyl-CoA <=> trans-Hexadec-2-enoyl-CoA + H2O (R04738, EC 4.2.1.17). Catalysed by 3-hydroxyacyl-CoA dehydrogenase / enoyl-CoA hydratase / 3-hydroxybutyryl-CoA epimerase: SPAB_00579; 3-hydroxyacyl-CoA dehydrogenase / enoyl-CoA hydratase / 3-hydroxybutyryl-CoA epimerase / enoyl-CoA isomerase: SPAB_04939.
(3) (S)-3-Hydroxyhexadecanoyl-CoA <=> 3-Oxopalmitoyl-CoA. (S)-3-Hydroxyhexadecanoyl-CoA + NAD+ <=> 3-Oxopalmitoyl-CoA + NADH + H+ (R04737, EC 1.1.1.35). Catalysed by 3-hydroxyacyl-CoA dehydrogenase / enoyl-CoA hydratase / 3-hydroxybutyryl-CoA epimerase: SPAB_00579; 3-hydroxyacyl-CoA dehydrogenase / enoyl-CoA hydratase / 3-hydroxybutyryl-CoA epimerase / enoyl-CoA isomerase: SPAB_04939.
(4) 3-Oxopalmitoyl-CoA <=> Tetradecanoyl-CoA + Acetyl-CoA. Tetradecanoyl-CoA + Acetyl-CoA <=> CoA + 3-Oxopalmitoyl-CoA (R03991, EC 2.3.1.16). Catalysed by acetyl-CoA acyltransferase: SPAB_00578, SPAB_04938.
(5) Tetradecanoyl-CoA <=> trans-Tetradec-2-enoyl-CoA. Tetradecanoyl-CoA + FAD <=> trans-Tetradec-2-enoyl-CoA + FADH2 (R03990, EC 1.3.8.7, 1.3.99.-). Catalysed by acyl-CoA dehydrogenase: SPAB_02636; acyl-CoA dehydrogenase: SPAB_03293.
(6) trans-Tetradec-2-enoyl-CoA <=> (S)-3-Hydroxytetradecanoyl-CoA. (S)-3-Hydroxytetradecanoyl-CoA <=> trans-Tetradec-2-enoyl-CoA + H2O (R04740, EC 4.2.1.17). Catalysed by 3-hydroxyacyl-CoA dehydrogenase / enoyl-CoA hydratase / 3-hydroxybutyryl-CoA epimerase: SPAB_00579; 3-hydroxyacyl-CoA dehydrogenase / enoyl-CoA hydratase / 3-hydroxybutyryl-CoA epimerase / enoyl-CoA isomerase: SPAB_04939.
(7) (S)-3-Hydroxytetradecanoyl-CoA <=> 3-Oxotetradecanoyl-CoA. (S)-3-Hydroxytetradecanoyl-CoA + NAD+ <=> 3-Oxotetradecanoyl-CoA + NADH (R04739, EC 1.1.1.35). Catalysed by 3-hydroxyacyl-CoA dehydrogenase / enoyl-CoA hydratase / 3-hydroxybutyryl-CoA epimerase: SPAB_00579; 3-hydroxyacyl-CoA dehydrogenase / enoyl-CoA hydratase / 3-hydroxybutyryl-CoA epimerase / enoyl-CoA isomerase: SPAB_04939.
(8) 3-Oxotetradecanoyl-CoA <=> Lauroyl-CoA + Acetyl-CoA. Lauroyl-CoA + Acetyl-CoA <=> CoA + 3-Oxotetradecanoyl-CoA (R03858, EC 2.3.1.16). Catalysed by acetyl-CoA acyltransferase: SPAB_00578, SPAB_04938.
(9) Lauroyl-CoA <=> 2-trans-Dodecenoyl-CoA. Lauroyl-CoA + FAD <=> 2-trans-Dodecenoyl-CoA + FADH2 (R03857, EC 1.3.8.7, 1.3.99.-). Catalysed by acyl-CoA dehydrogenase: SPAB_02636; acyl-CoA dehydrogenase: SPAB_03293.
(10) 2-trans-Dodecenoyl-CoA <=> (S)-3-Hydroxydodecanoyl-CoA. (S)-3-Hydroxydodecanoyl-CoA <=> 2-trans-Dodecenoyl-CoA + H2O (R04170, EC 4.2.1.17). Catalysed by 3-hydroxyacyl-CoA dehydrogenase / enoyl-CoA hydratase / 3-hydroxybutyryl-CoA epimerase: SPAB_00579; 3-hydroxyacyl-CoA dehydrogenase / enoyl-CoA hydratase / 3-hydroxybutyryl-CoA epimerase / enoyl-CoA isomerase: SPAB_04939.
(11) (S)-3-Hydroxydodecanoyl-CoA <=> 3-Oxododecanoyl-CoA. (S)-3-Hydroxydodecanoyl-CoA + NAD+ <=> 3-Oxododecanoyl-CoA + NADH + H+ (R04741, EC 1.1.1.35). Catalysed by 3-hydroxyacyl-CoA dehydrogenase / enoyl-CoA hydratase / 3-hydroxybutyryl-CoA epimerase: SPAB_00579; 3-hydroxyacyl-CoA dehydrogenase / enoyl-CoA hydratase / 3-hydroxybutyryl-CoA epimerase / enoyl-CoA isomerase: SPAB_04939.
(12) 3-Oxododecanoyl-CoA <=> Decanoyl-CoA + Acetyl-CoA. Decanoyl-CoA + Acetyl-CoA <=> CoA + 3-Oxododecanoyl-CoA (R04742, EC 2.3.1.16). Catalysed by acetyl-CoA acyltransferase: SPAB_00578, SPAB_04938.
(13) Decanoyl-CoA <=> trans-Dec-2-enoyl-CoA. Decanoyl-CoA + FAD <=> trans-Dec-2-enoyl-CoA + FADH2 (R04754, EC 1.3.8.7, 1.3.99.-). Catalysed by acyl-CoA dehydrogenase: SPAB_02636; acyl-CoA dehydrogenase: SPAB_03293.
(14) trans-Dec-2-enoyl-CoA <=> (S)-Hydroxydecanoyl-CoA. (S)-Hydroxydecanoyl-CoA <=> trans-Dec-2-enoyl-CoA + H2O (R04744, EC 4.2.1.17). Catalysed by 3-hydroxyacyl-CoA dehydrogenase / enoyl-CoA hydratase / 3-hydroxybutyryl-CoA epimerase: SPAB_00579; 3-hydroxyacyl-CoA dehydrogenase / enoyl-CoA hydratase / 3-hydroxybutyryl-CoA epimerase / enoyl-CoA isomerase: SPAB_04939.
(15) (S)-Hydroxydecanoyl-CoA <=> 3-Oxodecanoyl-CoA. Reaction R04743. No gene is listed for this step.
(16) 3-Oxodecanoyl-CoA <=> Octanoyl-CoA + Acetyl-CoA. Octanoyl-CoA + Acetyl-CoA <=> CoA + 3-Oxodecanoyl-CoA (R03778, EC 2.3.1.16). Catalysed by acetyl-CoA acyltransferase: SPAB_00578, SPAB_04938.
(17) Octanoyl-CoA <=> trans-Oct-2-enoyl-CoA. Octanoyl-CoA + FAD <=> trans-Oct-2-enoyl-CoA + FADH2 (R03777, EC 1.3.8.7, 1.3.99.-). Catalysed by acyl-CoA dehydrogenase: SPAB_02636; acyl-CoA dehydrogenase: SPAB_03293.
(18) trans-Oct-2-enoyl-CoA <=> (S)-3-Hydroxyoctanoyl-CoA. (S)-3-Hydroxyoctanoyl-CoA <=> trans-Oct-2-enoyl-CoA + H2O (R04746, EC 4.2.1.17). Catalysed by 3-hydroxyacyl-CoA dehydrogenase / enoyl-CoA hydratase / 3-hydroxybutyryl-CoA epimerase: SPAB_00579; 3-hydroxyacyl-CoA dehydrogenase / enoyl-CoA hydratase / 3-hydroxybutyryl-CoA epimerase / enoyl-CoA isomerase: SPAB_04939.
(19) (S)-3-Hydroxyoctanoyl-CoA <=> 3-Oxooctanoyl-CoA. (S)-3-Hydroxyoctanoyl-CoA + NAD+ <=> 3-Oxooctanoyl-CoA + NADH + H+ (R04745, EC 1.1.1.35). Catalysed by 3-hydroxyacyl-CoA dehydrogenase / enoyl-CoA hydratase / 3-hydroxybutyryl-CoA epimerase: SPAB_00579; 3-hydroxyacyl-CoA dehydrogenase / enoyl-CoA hydratase / 3-hydroxybutyryl-CoA epimerase / enoyl-CoA isomerase: SPAB_04939.
(20) 3-Oxooctanoyl-CoA <=> Hexanoyl-CoA + Acetyl-CoA. Hexanoyl-CoA + Acetyl-CoA <=> CoA + 3-Oxooctanoyl-CoA (R04747, EC 2.3.1.16). Catalysed by acetyl-CoA acyltransferase: SPAB_00578, SPAB_04938.
(21) Hexanoyl-CoA <=> trans-Hex-2-enoyl-CoA. Hexanoyl-CoA + FAD <=> trans-Hex-2-enoyl-CoA + FADH2 (R04751, EC 1.3.8.7, 1.3.99.-). Catalysed by acyl-CoA dehydrogenase: SPAB_02636; acyl-CoA dehydrogenase: SPAB_03293.
(22) trans-Hex-2-enoyl-CoA <=> (S)-Hydroxyhexanoyl-CoA. (S)-Hydroxyhexanoyl-CoA <=> trans-Hex-2-enoyl-CoA + H2O (R04749, EC 4.2.1.17). Catalysed by 3-hydroxyacyl-CoA dehydrogenase / enoyl-CoA hydratase / 3-hydroxybutyryl-CoA epimerase: SPAB_00579; 3-hydroxyacyl-CoA dehydrogenase / enoyl-CoA hydratase / 3-hydroxybutyryl-CoA epimerase / enoyl-CoA isomerase: SPAB_04939.
(23) (S)-Hydroxyhexanoyl-CoA <=> 3-Oxohexanoyl-CoA. (S)-Hydroxyhexanoyl-CoA + NAD+ <=> 3-Oxohexanoyl-CoA + NADH + H+ (R04748, EC 1.1.1.35). Catalysed by 3-hydroxyacyl-CoA dehydrogenase / enoyl-CoA hydratase / 3-hydroxybutyryl-CoA epimerase: SPAB_00579; 3-hydroxyacyl-CoA dehydrogenase / enoyl-CoA hydratase / 3-hydroxybutyryl-CoA epimerase / enoyl-CoA isomerase: SPAB_04939.
(24) 3-Oxohexanoyl-CoA <=> Butanoyl-CoA + Acetyl-CoA. Acetyl-CoA + Butanoyl-CoA <=> CoA + 3-Oxohexanoyl-CoA (R01177, EC 2.3.1.16, 2.3.1.9). Catalysed by acetyl-CoA C-acetyltransferase: SPAB_03759; acetyl-CoA acyltransferase: SPAB_00578, SPAB_04938.
(25) Butanoyl-CoA <=> Crotonoyl-CoA. Butanoyl-CoA + FAD <=> FADH2 + Crotonoyl-CoA (R01175, EC 1.3.8.7, 1.3.99.-). Catalysed by acyl-CoA dehydrogenase: SPAB_02636; acyl-CoA dehydrogenase: SPAB_03293.
(26) Crotonoyl-CoA <=> (S)-3-Hydroxybutanoyl-CoA. (S)-3-Hydroxybutanoyl-CoA <=> Crotonoyl-CoA + H2O (R03026, EC 4.2.1.17). Catalysed by 3-hydroxyacyl-CoA dehydrogenase / enoyl-CoA hydratase / 3-hydroxybutyryl-CoA epimerase: SPAB_00579; 3-hydroxyacyl-CoA dehydrogenase / enoyl-CoA hydratase / 3-hydroxybutyryl-CoA epimerase / enoyl-CoA isomerase: SPAB_04939.
(27) (S)-3-Hydroxybutanoyl-CoA <=> Acetoacetyl-CoA. (S)-3-Hydroxybutanoyl-CoA + NAD+ <=> Acetoacetyl-CoA + NADH + H+ (R01975, EC 1.1.1.35). Catalysed by 3-hydroxyacyl-CoA dehydrogenase / enoyl-CoA hydratase / 3-hydroxybutyryl-CoA epimerase: SPAB_00579; 3-hydroxyacyl-CoA dehydrogenase / enoyl-CoA hydratase / 3-hydroxybutyryl-CoA epimerase / enoyl-CoA isomerase: SPAB_04939.
(28) Acetoacetyl-CoA <=> Acetyl-CoA. 2 Acetyl-CoA <=> CoA + Acetoacetyl-CoA (R00238, EC 2.3.1.16, 2.3.1.9). Catalysed by acetyl-CoA C-acetyltransferase: SPAB_03759; acetyl-CoA acyltransferase: SPAB_00578, SPAB_04938.

Tetrahydrofolate biosynthesis, GTP => THF (module M00126, complete in this genome):
(1) GTP <=> Formamidopyrimidine nucleoside triphosphate. GTP + H2O <=> Formamidopyrimidine nucleoside triphosphate (R00428, EC 3.5.4.16). Catalysed by GTP cyclohydrolase IA: SPAB_00820.
(2) Formamidopyrimidine nucleoside triphosphate <=> 2,5-Diaminopyrimidine nucleoside triphosphate. Formamidopyrimidine nucleoside triphosphate + H2O <=> 2,5-Diaminopyrimidine nucleoside triphosphate + Formate (R05046, EC 3.5.4.16). Catalysed by GTP cyclohydrolase IA: SPAB_00820.
(3) 2,5-Diaminopyrimidine nucleoside triphosphate <=> 2,5-Diamino-6-(5'-triphosphoryl-3',4'-trihydroxy-2'-oxopentyl)-amino-4-oxopyrimidine (R05048, EC 3.5.4.16). Catalysed by GTP cyclohydrolase IA: SPAB_00820.
(4) 2,5-Diamino-6-(5'-triphosphoryl-3',4'-trihydroxy-2'-oxopentyl)-amino-4-oxopyrimidine <=> 7,8-Dihydroneopterin 3'-triphosphate. 7,8-Dihydroneopterin 3'-triphosphate + H2O <=> 2,5-Diamino-6-(5'-triphosphoryl-3',4'-trihydroxy-2'-oxopentyl)-amino-4-oxopyrimidine (R04639, EC 3.5.4.16). Catalysed by GTP cyclohydrolase IA: SPAB_00820.
(5) 7,8-Dihydroneopterin 3'-triphosphate <=> Dihydroneopterin phosphate. 7,8-Dihydroneopterin 3'-triphosphate + H2O <=> Dihydroneopterin phosphate + Diphosphate (R04638, EC 3.6.1.67). Catalysed by dihydroneopterin triphosphate diphosphatase: SPAB_01264.
(6) Dihydroneopterin phosphate <=> 7,8-Dihydroneopterin. Reaction R04621. No gene is listed for this step.
(7) 7,8-Dihydroneopterin <=> 6-(Hydroxymethyl)-7,8-dihydropterin. 7,8-Dihydroneopterin <=> Glycolaldehyde + 6-(Hydroxymethyl)-7,8-dihydropterin (R03504, EC 4.1.2.25). Catalysed by 7,8-dihydroneopterin aldolase/epimerase/oxygenase: SPAB_04001.
(8) 6-(Hydroxymethyl)-7,8-dihydropterin <=> 6-Hydroxymethyl-7,8-dihydropterin diphosphate. ATP + 6-(Hydroxymethyl)-7,8-dihydropterin <=> AMP + 6-Hydroxymethyl-7,8-dihydropterin diphosphate (R03503, EC 2.7.6.3). Catalysed by 2-amino-4-hydroxy-6-hydroxymethyldihydropteridine diphosphokinase: SPAB_00234.
(9) From the product of step 7: 6-(Hydroxymethyl)-7,8-dihydropterin <=> Dihydropteroate. 6-(Hydroxymethyl)-7,8-dihydropterin + 4-Aminobenzoate <=> Dihydropteroate + H2O (R03066, EC 2.5.1.15). Catalysed by dihydropteroate synthase: SPAB_04109.
(10) From the product of step 8: 6-Hydroxymethyl-7,8-dihydropterin diphosphate <=> Dihydropteroate. 6-Hydroxymethyl-7,8-dihydropterin diphosphate + 4-Aminobenzoate <=> Diphosphate + Dihydropteroate (R03067, EC 2.5.1.15). Catalysed by dihydropteroate synthase: SPAB_04109.
(11) Dihydropteroate <=> Dihydrofolate. ATP + Dihydropteroate + L-Glutamate <=> ADP + Orthophosphate + Dihydrofolate (R02237, EC 6.3.2.12, 6.3.2.17). Catalysed by dihydrofolate synthase / folylpolyglutamate synthase: SPAB_00605.
(12) Dihydrofolate <=> Tetrahydrofolate. Tetrahydrofolate + NAD+ <=> Dihydrofolate + NADH + H+ (R00936, EC 1.5.1.3). Catalysed by dihydrofolate reductase: SPAB_00112. Alternatively: Tetrahydrofolate + NADP+ <=> Dihydrofolate + NADPH + H+ (R00939, EC 1.5.1.3). Catalysed by dihydrofolate reductase: SPAB_00112.

De novo purine biosynthesis, PRPP + glutamine => IMP (module M00048, complete in this genome):
(1) 5-Phospho-alpha-D-ribose 1-diphosphate + L-Glutamine <=> 5-Phosphoribosylamine. 5-Phosphoribosylamine + Diphosphate + L-Glutamate <=> L-Glutamine + 5-Phospho-alpha-D-ribose 1-diphosphate + H2O (R01072, EC 2.4.2.14). Catalysed by amidophosphoribosyltransferase: SPAB_00609.
(2) 5-Phosphoribosylamine <=> 5'-Phosphoribosylglycinamide. ATP + 5-Phosphoribosylamine + Glycine <=> ADP + Orthophosphate + 5'-Phosphoribosylglycinamide (R04144, EC 6.3.4.13). Catalysed by phosphoribosylamine---glycine ligase: SPAB_05165.
(3) 5'-Phosphoribosylglycinamide <=> 5'-Phosphoribosyl-N-formylglycinamide. 10-Formyltetrahydrofolate + 5'-Phosphoribosylglycinamide <=> Tetrahydrofolate + 5'-Phosphoribosyl-N-formylglycinamide (R04325, EC 2.1.2.2). Catalysed by phosphoribosylglycinamide formyltransferase 1: SPAB_00444. Alternatively: Formate + ATP + 5'-Phosphoribosylglycinamide <=> ADP + Orthophosphate + 5'-Phosphoribosyl-N-formylglycinamide (R06974, EC 6.3.1.21). Catalysed by phosphoribosylglycinamide formyltransferase 2: SPAB_01286.
(4) 5'-Phosphoribosyl-N-formylglycinamide <=> 2-(Formamido)-N1-(5'-phosphoribosyl)acetamidine. ATP + 5'-Phosphoribosyl-N-formylglycinamide + L-Glutamine + H2O <=> ADP + Orthophosphate + 2-(Formamido)-N1-(5'-phosphoribosyl)acetamidine + L-Glutamate (R04463, EC 6.3.5.3). Catalysed by phosphoribosylformylglycinamidine synthase: SPAB_00361.
(5) 2-(Formamido)-N1-(5'-phosphoribosyl)acetamidine <=> Aminoimidazole ribotide. ATP + 2-(Formamido)-N1-(5'-phosphoribosyl)acetamidine <=> ADP + Orthophosphate + Aminoimidazole ribotide (R04208, EC 6.3.3.1). Catalysed by phosphoribosylformylglycinamidine cyclo-ligase: SPAB_00445.
(6) Aminoimidazole ribotide <=> 5-Carboxyamino-1-(5-phospho-D-ribosyl)imidazole. ATP + Aminoimidazole ribotide + HCO3- <=> ADP + Orthophosphate + 5-Carboxyamino-1-(5-phospho-D-ribosyl)imidazole (R07404, EC 6.3.4.18). Catalysed by 5-(carboxyamino)imidazole ribonucleotide synthase: SPAB_03031.
(7) 5-Carboxyamino-1-(5-phospho-D-ribosyl)imidazole <=> 1-(5-Phospho-D-ribosyl)-5-amino-4-imidazolecarboxylate (R07405, EC 5.4.99.18). Catalysed by 5-(carboxyamino)imidazole ribonucleotide mutase: SPAB_03030.
(8) 1-(5-Phospho-D-ribosyl)-5-amino-4-imidazolecarboxylate <=> 1-(5'-Phosphoribosyl)-5-amino-4-(N-succinocarboxamide)-imidazole. ATP + 1-(5-Phospho-D-ribosyl)-5-amino-4-imidazolecarboxylate + L-Aspartate <=> ADP + Orthophosphate + 1-(5'-Phosphoribosyl)-5-amino-4-(N-succinocarboxamide)-imidazole (R04591, EC 6.3.2.6). Catalysed by phosphoribosylaminoimidazole-succinocarboxamide synthase: SPAB_00462.
(9) 1-(5'-Phosphoribosyl)-5-amino-4-(N-succinocarboxamide)-imidazole <=> 1-(5'-Phosphoribosyl)-5-amino-4-imidazolecarboxamide. 1-(5'-Phosphoribosyl)-5-amino-4-(N-succinocarboxamide)-imidazole <=> Fumarate + 1-(5'-Phosphoribosyl)-5-amino-4-imidazolecarboxamide (R04559, EC 4.3.2.2). Catalysed by adenylosuccinate lyase: SPAB_02282.
(10) 1-(5'-Phosphoribosyl)-5-amino-4-imidazolecarboxamide <=> 1-(5'-Phosphoribosyl)-5-formamido-4-imidazolecarboxamide. 10-Formyltetrahydrofolate + 1-(5'-Phosphoribosyl)-5-amino-4-imidazolecarboxamide <=> Tetrahydrofolate + 1-(5'-Phosphoribosyl)-5-formamido-4-imidazolecarboxamide (R04560, EC 2.1.2.3). Catalysed by phosphoribosylaminoimidazolecarboxamide formyltransferase / IMP cyclohydrolase: SPAB_05166.
(11) 1-(5'-Phosphoribosyl)-5-formamido-4-imidazolecarboxamide <=> IMP. IMP + H2O <=> 1-(5'-Phosphoribosyl)-5-formamido-4-imidazolecarboxamide (R01127, EC 3.5.4.10). Catalysed by phosphoribosylaminoimidazolecarboxamide formyltransferase / IMP cyclohydrolase: SPAB_05166.

Pentose phosphate pathway (Pentose phosphate cycle) (module M00004, complete in this genome):
(1) beta-D-Glucose 6-phosphate <=> D-Glucono-1,5-lactone 6-phosphate. beta-D-Glucose 6-phosphate + NADP+ <=> D-Glucono-1,5-lactone 6-phosphate + NADPH + H+ (R02736, EC 1.1.1.363, 1.1.1.49). Catalysed by glucose-6-phosphate 1-dehydrogenase: SPAB_01282. Alternatively: beta-D-Glucose 6-phosphate + NAD+ <=> D-Glucono-1,5-lactone 6-phosphate + NADH + H+ (R10907, EC 1.1.1.363). Catalysed by glucose-6-phosphate 1-dehydrogenase: SPAB_01282.
(2) D-Glucono-1,5-lactone 6-phosphate <=> 6-Phospho-D-gluconate. D-Glucono-1,5-lactone 6-phosphate + H2O <=> 6-Phospho-D-gluconate (R02035, EC 3.1.1.31). Catalysed by 6-phosphogluconolactonase: SPAB_02735.
(3) 6-Phospho-D-gluconate <=> D-Ribulose 5-phosphate. 6-Phospho-D-gluconate + NADP+ <=> D-Ribulose 5-phosphate + CO2 + NADPH + H+ (R01528, EC 1.1.1.44). Catalysed by 6-phosphogluconate dehydrogenase: SPAB_00951. Alternatively: 6-Phospho-D-gluconate + NAD+ <=> D-Ribulose 5-phosphate + CO2 + NADH + H+ (R10221, EC 1.1.1.343). Catalysed by 6-phosphogluconate dehydrogenase: SPAB_00951.
(4) D-Ribulose 5-phosphate <=> D-Xylulose 5-phosphate (R01529, EC 5.1.3.1). Catalysed by ribulose-phosphate 3-epimerase: SPAB_04334, SPAB_05054.
(5) From the product of step 3: D-Ribulose 5-phosphate <=> D-Ribose 5-phosphate. D-Ribose 5-phosphate <=> D-Ribulose 5-phosphate (R01056, EC 5.3.1.6). Catalysed by ribose 5-phosphate isomerase A: SPAB_03818.
(6) D-Ribose 5-phosphate + D-Xylulose 5-phosphate <=> Sedoheptulose 7-phosphate + D-Glyceraldehyde 3-phosphate. Sedoheptulose 7-phosphate + D-Glyceraldehyde 3-phosphate <=> D-Ribose 5-phosphate + D-Xylulose 5-phosphate (R01641, EC 2.2.1.1). Catalysed by transketolase: SPAB_00478, SPAB_00633, SPAB_00634, SPAB_02688, SPAB_02689, SPAB_03835.
(7) Sedoheptulose 7-phosphate + D-Glyceraldehyde 3-phosphate <=> D-Erythrose 4-phosphate + D-Fructose 6-phosphate (R08575, EC 2.2.1.2). Catalysed by transaldolase: SPAB_00008, SPAB_00479.
(8) D-Erythrose 4-phosphate + D-Xylulose 5-phosphate <=> D-Fructose 6-phosphate + D-Glyceraldehyde 3-phosphate. D-Fructose 6-phosphate + D-Glyceraldehyde 3-phosphate <=> D-Erythrose 4-phosphate + D-Xylulose 5-phosphate (R01067, EC 2.2.1.1). Catalysed by transketolase: SPAB_00478, SPAB_00633, SPAB_00634, SPAB_02688, SPAB_02689, SPAB_03835.
(9) D-Fructose 6-phosphate <=> alpha-D-Glucose 6-phosphate. alpha-D-Glucose 6-phosphate <=> D-Fructose 6-phosphate (R13199, EC 5.3.1.9). Catalysed by glucose-6-phosphate isomerase: SPAB_05200.
(10) alpha-D-Glucose 6-phosphate <=> beta-D-Glucose 6-phosphate (R02739, EC 5.1.3.15, 5.3.1.9). Catalysed by glucose-6-phosphate 1-epimerase: SPAB_02057; glucose-6-phosphate isomerase: SPAB_05200.

Citrate cycle (TCA cycle, Krebs cycle) (module M00009, complete in this genome):
(1) Acetyl-CoA + Oxaloacetate <=> Citrate. Citrate + CoA <=> Acetyl-CoA + H2O + Oxaloacetate (R00351, EC 2.3.3.1, 2.3.3.5). Catalysed by citrate synthase: SPAB_02803; 2-methylcitrate synthase: SPAB_03228.
